Purine metabolism - Halobacterium sp. GSL-19
KEGG pathway hags00230
Organism: Halobacterium sp. GSL-19 (Prokaryotes > Archaea > Methanobacteriota > Halobacterium)
Derived from the reference map by orthology, which does not show that the pathway is active here.
Class: Metabolism > Nucleotide metabolism

## De novo purine biosynthesis, PRPP + glutamine => IMP (module M00048, complete in this genome)
Step 1: 5-Phospho-alpha-D-ribose 1-diphosphate + L-Glutamine => 5-Phosphoribosylamine. 5-Phosphoribosylamine + Diphosphate + L-Glutamate <=> L-Glutamine + 5-Phospho-alpha-D-ribose 1-diphosphate + H2O (R01072, EC 2.4.2.14). Catalysed by amidophosphoribosyltransferase: purF (JT689_07400).
Step 2: 5-Phosphoribosylamine => 5'-Phosphoribosylglycinamide. ATP + 5-Phosphoribosylamine + Glycine <=> ADP + Orthophosphate + 5'-Phosphoribosylglycinamide (R04144, EC 6.3.4.13). Catalysed by phosphoribosylamine---glycine ligase: purD (JT689_06645).
Step 3: 5'-Phosphoribosylglycinamide => 5'-Phosphoribosyl-N-formylglycinamide. 10-Formyltetrahydrofolate + 5'-Phosphoribosylglycinamide <=> Tetrahydrofolate + 5'-Phosphoribosyl-N-formylglycinamide (R04325, EC 2.1.2.2). Catalysed by phosphoribosylglycinamide/phosphoribosylaminoimidazolecarboxamide formyltransferase: JT689_03025.
Step 4: 5'-Phosphoribosyl-N-formylglycinamide => 2-(Formamido)-N1-(5'-phosphoribosyl)acetamidine. ATP + 5'-Phosphoribosyl-N-formylglycinamide + L-Glutamine + H2O <=> ADP + Orthophosphate + 2-(Formamido)-N1-(5'-phosphoribosyl)acetamidine + L-Glutamate (R04463, EC 6.3.5.3). Catalysed by phosphoribosylformylglycinamidine synthase subunit PurS: purS (JT689_09170); phosphoribosylformylglycinamidine synthase subunit PurQ / glutaminase: purQ (JT689_09165); phosphoribosylformylglycinamidine synthase subunit PurL: purL (JT689_04815).
Step 5: 2-(Formamido)-N1-(5'-phosphoribosyl)acetamidine => Aminoimidazole ribotide. ATP + 2-(Formamido)-N1-(5'-phosphoribosyl)acetamidine <=> ADP + Orthophosphate + Aminoimidazole ribotide (R04208, EC 6.3.3.1). Catalysed by phosphoribosylformylglycinamidine cyclo-ligase: JT689_04865.
Step 6: Aminoimidazole ribotide => 5-Carboxyamino-1-(5-phospho-D-ribosyl)imidazole. ATP + Aminoimidazole ribotide + HCO3- <=> ADP + Orthophosphate + 5-Carboxyamino-1-(5-phospho-D-ribosyl)imidazole (R07404, EC 6.3.4.18). Catalysed by 5-(carboxyamino)imidazole ribonucleotide synthase: JT689_03915.
Step 7: 5-Carboxyamino-1-(5-phospho-D-ribosyl)imidazole <=> 1-(5-Phospho-D-ribosyl)-5-amino-4-imidazolecarboxylate (R07405, EC 5.4.99.18). Catalysed by 5-(carboxyamino)imidazole ribonucleotide mutase: purE (JT689_03920).
Step 8: 1-(5-Phospho-D-ribosyl)-5-amino-4-imidazolecarboxylate <=> 1-(5'-Phosphoribosyl)-5-amino-4-(N-succinocarboxamide)-imidazole. ATP + 1-(5-Phospho-D-ribosyl)-5-amino-4-imidazolecarboxylate + L-Aspartate <=> ADP + Orthophosphate + 1-(5'-Phosphoribosyl)-5-amino-4-(N-succinocarboxamide)-imidazole (R04591, EC 6.3.2.6). Catalysed by phosphoribosylaminoimidazole-succinocarboxamide synthase: JT689_09135.
Step 9: 1-(5'-Phosphoribosyl)-5-amino-4-(N-succinocarboxamide)-imidazole <=> 1-(5'-Phosphoribosyl)-5-amino-4-imidazolecarboxamide. 1-(5'-Phosphoribosyl)-5-amino-4-(N-succinocarboxamide)-imidazole <=> Fumarate + 1-(5'-Phosphoribosyl)-5-amino-4-imidazolecarboxamide (R04559, EC 4.3.2.2). Catalysed by adenylosuccinate lyase: purB (JT689_03030).
Step 10: 1-(5'-Phosphoribosyl)-5-amino-4-imidazolecarboxamide => 1-(5'-Phosphoribosyl)-5-formamido-4-imidazolecarboxamide. 10-Formyltetrahydrofolate + 1-(5'-Phosphoribosyl)-5-amino-4-imidazolecarboxamide <=> Tetrahydrofolate + 1-(5'-Phosphoribosyl)-5-formamido-4-imidazolecarboxamide (R04560, EC 2.1.2.3). Catalysed by phosphoribosylglycinamide/phosphoribosylaminoimidazolecarboxamide formyltransferase: JT689_03025.
Step 11: 1-(5'-Phosphoribosyl)-5-formamido-4-imidazolecarboxamide <=> IMP. IMP + H2O <=> 1-(5'-Phosphoribosyl)-5-formamido-4-imidazolecarboxamide (R01127, EC 3.5.4.10). Catalysed by IMP cyclohydrolase: purO (JT689_11030).

## Adenine ribonucleotide biosynthesis, IMP => ADP,ATP (module M00049, complete in this genome)
Step 1: IMP => N6-(1,2-Dicarboxyethyl)-AMP. GTP + IMP + L-Aspartate <=> GDP + Orthophosphate + N6-(1,2-Dicarboxyethyl)-AMP (R01135, EC 6.3.4.4). Catalysed by adenylosuccinate synthase: JT689_05715.
Step 2: N6-(1,2-Dicarboxyethyl)-AMP => AMP. N6-(1,2-Dicarboxyethyl)-AMP <=> Fumarate + AMP (R01083, EC 4.3.2.2). Catalysed by adenylosuccinate lyase: purB.
Step 3: AMP <=> ADP. ATP + AMP <=> 2 ADP (R00127, EC 2.7.4.3). Catalysed by adenylate kinase: JT689_08295; adenylate kinase: JT689_05470.
Step 4: ADP <=> ATP. ATP + NDP <=> ADP + Nucleoside triphosphate (R00331, EC 2.7.4.6). Catalysed by nucleoside-diphosphate kinase: ndk (JT689_06050).

## Deoxyribonucleotide biosynthesis, ADP/GDP/CDP/UDP => dATP/dGTP/dCTP/dUTP (module M00053, complete in this genome)
Step 1: ADP => dADP. dADP + Thioredoxin disulfide + H2O <=> Thioredoxin + ADP (R02017, EC 1.17.4.1). Catalysed by ribonucleoside-diphosphate reductase alpha chain: JT689_07970, JT689_11085; ribonucleoside-diphosphate reductase beta chain: JT689_11080.
Step 2: dADP <=> dATP. ATP + dADP <=> ADP + dATP (R01137, EC 2.7.4.6). Catalysed by nucleoside-diphosphate kinase: ndk.
Step 3: New starting compound: GDP => dGDP. dGDP + Thioredoxin disulfide + H2O <=> GDP + Thioredoxin (R02019, EC 1.17.4.1). Catalysed by ribonucleoside-diphosphate reductase alpha chain: JT689_07970, JT689_11085; ribonucleoside-diphosphate reductase beta chain: JT689_11080.
Step 4: dGDP <=> dGTP. ATP + dGDP <=> ADP + dGTP (R01857, EC 2.7.4.6). Catalysed by nucleoside-diphosphate kinase: ndk.
Step 5: New starting compound: CDP => dCDP. dCDP + Thioredoxin disulfide + H2O <=> Thioredoxin + CDP (R02024, EC 1.17.4.1). Catalysed by ribonucleoside-diphosphate reductase alpha chain: JT689_07970, JT689_11085; ribonucleoside-diphosphate reductase beta chain: JT689_11080.
Step 6: dCDP => dCTP. ATP + dCDP <=> ADP + dCTP (R02326, EC 2.7.4.6). Catalysed by nucleoside-diphosphate kinase: ndk.
Step 7: New starting compound: UDP => dUDP. dUDP + Thioredoxin disulfide + H2O <=> Thioredoxin + UDP (R02018, EC 1.17.4.1). Catalysed by ribonucleoside-diphosphate reductase alpha chain: JT689_07970, JT689_11085; ribonucleoside-diphosphate reductase beta chain: JT689_11080.
Step 8: dUDP => dUTP. ATP + dUDP <=> ADP + dUTP (R02331, EC 2.7.4.6). Catalysed by nucleoside-diphosphate kinase: ndk.

## Guanine ribonucleotide biosynthesis, IMP => GDP,GTP (module M00050, partly present)
Step 1: IMP => Xanthosine 5'-phosphate. IMP + NAD+ + H2O <=> Xanthosine 5'-phosphate + NADH + H+ (R01130, EC 1.1.1.205). Catalysed by IMP dehydrogenase: guaB (JT689_05345).
Step 2: Xanthosine 5'-phosphate => GMP. ATP + Xanthosine 5'-phosphate + Ammonia <=> AMP + Diphosphate + GMP (R01230, EC 6.3.5.2). Catalysed by GMP synthase (glutamine-hydrolysing): JT689_02335, guaA (JT689_08700), JT689_11535. Alternatively: ATP + Xanthosine 5'-phosphate + L-Glutamine + H2O <=> AMP + Diphosphate + GMP + L-Glutamate (R01231, EC 6.3.5.2). Catalysed by GMP synthase (glutamine-hydrolysing): JT689_02335, guaA, JT689_11535.
Step 3: GMP <=> GDP. Reaction R00332. No gene is listed for this step.
Step 4: GDP <=> GTP. ATP + GDP <=> ADP + GTP (R00330, EC 2.7.4.6). Catalysed by nucleoside-diphosphate kinase: ndk.

## Further reactions
IMP => Inosine. IMP + H2O <=> Inosine + Orthophosphate (R01126, EC 3.1.3.5). Catalysed by 5'/3'-nucleotidase: surE (JT689_06395).
AMP => Adenosine. AMP + H2O <=> Adenosine + Orthophosphate (R00183, EC 3.1.3.5). Catalysed by 5'/3'-nucleotidase: surE.
GMP => Guanosine. GMP + H2O <=> Guanosine + Orthophosphate (R01227, EC 3.1.3.5). Catalysed by 5'/3'-nucleotidase: surE.
Guanosine <=> Guanine. Guanosine + Orthophosphate <=> Guanine + alpha-D-Ribose 1-phosphate (R02147, EC 2.4.2.15). Catalysed by guanosine phosphorylase: JT689_08795.
D-Ribose 5-phosphate => 5-Phospho-alpha-D-ribose 1-diphosphate. ATP + D-Ribose 5-phosphate <=> AMP + 5-Phospho-alpha-D-ribose 1-diphosphate (R01049, EC 2.7.6.1). Catalysed by ribose-phosphate pyrophosphokinase: JT689_10240.
1-(5'-Phosphoribosyl)-5-amino-4-imidazolecarboxamide <=> 5-Amino-4-imidazolecarboxyamide. 1-(5'-Phosphoribosyl)-5-amino-4-imidazolecarboxamide + Diphosphate <=> 5-Amino-4-imidazolecarboxyamide + 5-Phospho-alpha-D-ribose 1-diphosphate (R04378, EC 2.4.2.7). Catalysed by adenine phosphoribosyltransferase: JT689_03610.
dAMP <=> dADP. ATP + dAMP <=> ADP + dADP (R01547, EC 2.7.4.3). Catalysed by adenylate kinase: JT689_08295; adenylate kinase: JT689_05470.
dAMP <=> Deoxyadenosine. dAMP + H2O <=> Deoxyadenosine + Orthophosphate (R02088, EC 3.1.3.5). Catalysed by 5'/3'-nucleotidase: surE.
AMP <=> Adenine. AMP + Diphosphate <=> Adenine + 5-Phospho-alpha-D-ribose 1-diphosphate (R00190, EC 2.4.2.7). Catalysed by adenine phosphoribosyltransferase: JT689_03610.
Xanthosine 5'-phosphate => Xanthosine. Xanthosine 5'-phosphate + H2O <=> Xanthosine + Orthophosphate (R02719, EC 3.1.3.5). Catalysed by 5'/3'-nucleotidase: surE.
Carbamoyl phosphate => HCO3- + Ammonia. ATP + Ammonia + HCO3- <=> ADP + Carbamoyl phosphate + H2O (R00150, EC 2.7.2.2). Catalysed by carbamate kinase: arcC (JT689_00670).
ADP => P1,P4-Bis(5'-adenosyl)tetraphosphate. ADP + ATP <=> Orthophosphate + P1,P4-Bis(5'-adenosyl)tetraphosphate (R00126, EC 2.7.7.53). Catalysed by ATP adenylyltransferase: JT689_08840.
ATP => 3',5'-Cyclic AMP. ATP <=> 3',5'-Cyclic AMP + Diphosphate (R00089, EC 4.6.1.1). Catalysed by adenylate cyclase, class 2: cyaB (JT689_06610).
dGTP => dGMP. dGTP + H2O <=> dGMP + Diphosphate (R01855, EC 3.6.1.-). Catalysed by XTP/dITP diphosphohydrolase: rdgB (JT689_09565).
dGMP <=> Deoxyguanosine. dGMP + H2O <=> Deoxyguanosine + Orthophosphate (R01968, EC 3.1.3.5). Catalysed by 5'/3'-nucleotidase: surE.
N6-Succino-2-amino-2'-deoxyadenylate => dZMP. N6-Succino-2-amino-2'-deoxyadenylate <=> dZMP + Fumarate (R12851, EC 4.3.2.2). Catalysed by adenylosuccinate lyase: purB.
dZDP => dZTP. dZDP + ATP <=> dZTP + ADP (R12853, EC 2.7.4.6). Catalysed by nucleoside-diphosphate kinase: ndk.
GTP => 3',5'-Cyclic GMP. GTP <=> 3',5'-Cyclic GMP + Diphosphate (R00434, EC 4.6.1.1). Catalysed by adenylate cyclase, class 2: cyaB.
IDP <=> ITP. ATP + IDP <=> ADP + ITP (R00722, EC 2.7.4.6). Catalysed by nucleoside-diphosphate kinase: ndk.
ITP => IMP. ITP + H2O <=> IMP + Diphosphate (R00720, EC 3.6.1.66). Catalysed by XTP/dITP diphosphohydrolase: rdgB.
ADP-ribose => D-Ribose 5-phosphate. ADP-ribose + H2O <=> AMP + D-Ribose 5-phosphate (R01054, EC 3.6.1.13, 3.6.1.-). Catalysed by ADP-ribose diphosphatase: JT689_09230, JT689_11870.
alpha-D-Ribose 1-phosphate <=> D-Ribose 5-phosphate (R01057, EC 5.4.2.2, 5.4.2.7). Catalysed by phosphomannomutase / phosphoglucomutase: glmM (JT689_10255); phosphopentomutase: JT689_04970.
XTP => Xanthosine 5'-phosphate. XTP + H2O <=> Xanthosine 5'-phosphate + Diphosphate (R02720, EC 3.6.1.66). Catalysed by XTP/dITP diphosphohydrolase: rdgB.
dIDP <=> dITP. ATP + dIDP <=> ADP + dITP (R03530, EC 2.7.4.6). Catalysed by nucleoside-diphosphate kinase: ndk.
dITP => 2'-Deoxyinosine 5'-phosphate. dITP + H2O <=> 2'-Deoxyinosine 5'-phosphate + Diphosphate (R03531, EC 3.6.1.66). Catalysed by XTP/dITP diphosphohydrolase: rdgB.
3'-AMP => Adenosine. 3'-AMP + H2O <=> Adenosine + Orthophosphate (R01562, EC 3.1.3.6). Catalysed by 5'/3'-nucleotidase: surE.
Guanosine 3'-phosphate => Guanosine. Guanosine 3'-phosphate + H2O <=> Guanosine + Orthophosphate (R02148, EC 3.1.3.6). Catalysed by 5'/3'-nucleotidase: surE.
Adenylyl sulfate => P1,P4-Bis(5'-adenosyl)tetraphosphate. Adenylyl sulfate + ATP <=> Sulfate + P1,P4-Bis(5'-adenosyl)tetraphosphate (R01618, EC 2.7.7.53). Catalysed by ATP adenylyltransferase: JT689_08840.

## Modules complete in this genome
De novo purine biosynthesis, PRPP + glutamine => IMP (M00048)
Adenine ribonucleotide biosynthesis, IMP => ADP,ATP (M00049)
Deoxyribonucleotide biosynthesis, ADP/GDP/CDP/UDP => dATP/dGTP/dCTP/dUTP (M00053)
PRPP biosynthesis, ribose-5P => PRPP (M00005)
Pentose bisphosphate pathway (nucleoside degradation), archaea, nucleoside/NMP => 3-PGA/glycerone phosphate (M00968)
